One subsystem of C_symbiosum (DriesClose/Validation-PaRMMoSaHN), a genome-scale metabolic model of an organism or community that the file does not name: 3 reactions and 4 genes.

reaction | equation | compartment | EC | gene rule | PMID
ATP:L-aspartate 4-phosphotransferase | ATP + L-Aspartate <-> ADP + 4-Phospho-L-aspartate | cytosol | 2.7.2.4 | NOEMGP_10365 | -
L-Aspartate-4-semialdehyde:NADP+ oxidoreductase (phosphorylating) | Phosphate + NADP + L-Aspartate4-semialdehyde <-> H+ + NADPH + 4-Phospho-L-aspartate | cytosol | 1.2.1.11 | NOEMGP_01445 | -
L-Aspartate-4-semialdehyde hydro-lyase (adding pyruvate and cyclizing) | Pyruvate + L-Aspartate4-semialdehyde -> H2O + H+ + (2S,4S)-4-Hydroxy-2,3,4,5-tetrahydrodipicolinate | cytosol | 4.3.3.7, 4.2.1.52 | NOEMGP_04640 or NOEMGP_14890 | -

Genes: NOEMGP_10365, NOEMGP_01445, NOEMGP_04640, NOEMGP_14890

Subsystem: dipicolinate biosynthesis